Triacylglycerol Degradation TG(18:1(11Z)/18:1(11Z)/18:3(6Z,9Z,12Z)) (SMP0012941, PW013804)

Organism: Arabidopsis thaliana
Category: Metabolite Pathway / Metabolic

Description:
In higher plants, the primary seed storage reserve is triacylglycerol rather than carbohydrates. Thus, triacylglycerol degradation is an important pathway from which plants obtain energy for growth. First, triacylglycerol lipase, an enzyme localized to the oil body (storage vacuole) membrane, catalyzes the conversion of a triglyceride into a 1,2-diglyceride. Second, the predicted enzyme diglyceride lipase (coloured orange in the image) is theorized to catalyze the conversion of a 1,2-diglyceride iinto a 2-acylglycerol. Third, a 2-acylglycerol is spontaneously converted into a 1-monoglyceride. Fourth, acylhydrolase catalyzes the conversion of a 1-monoglyceride into glycerol. Fifth, glycerol kinase catalyzes the conversion of glycerol into glycerol 3-phosphate. Sixth, glycerol-3-phosphate dehydrogenase (coloured dark green in the image), localized to the mitochondrial inner membrane, catalyzes the conversion of glycerol 3-phosphate into glycerone phosphate.

Steps:
1. Water + TG(18:1(11Z)/18:1(11Z)/18:3(6Z,9Z,12Z)) => Gamma-Linolenic acid + Hydrogen Ion + DG(18:1(11Z)/18:1(11Z)/0:0); enzyme: triacylglycerol lipase (SDP1); EC 3.1.1.3
2. Water + DG(18:1(11Z)/18:1(11Z)/0:0) => Hydrogen Ion + MG(0:0/18:1(11Z)/0:0) + cis-Vaccenic acid; enzyme: diglyceride lipase (?); EC 3.1.1.34/3.1.1.79
3. MG(0:0/18:1(11Z)/0:0) => MG(18:1(11Z)/0:0/0:0); spontaneous
4. Water + MG(18:1(11Z)/0:0/0:0) => Glycerol + Hydrogen Ion + cis-Vaccenic acid; enzyme: acylhydrolase (DSEL); EC 3.1.1.23
5. Glycerol + Adenosine triphosphate <=> Adenosine diphosphate + Hydrogen Ion + Glycerol 3-phosphate; enzyme: glycerol kinase (NHO1); EC 2.7.1.30
6. Transport: Glycerol 3-phosphate [Cytosol] => Glycerol 3-phosphate [Mitochondrial Inner Membrane]; transporter: glycerol 3-phosphate transporter (?)
7. Glycerol 3-phosphate + an electron-transfer quinone => Glycerone phosphate + electron-transfer quinol; enzyme: glycerol-3-phosphate dehydrogenase (SDP6); EC 1.1.5.3

Linked pathways:
diacylglycerol and triacylglycerol biosynthesis via TG(18:1(11Z)/18:1(11Z)/18:3(6Z,9Z,12Z))

Proteins:
glycerol kinase (NHO1, Q9M8L4); acylhydrolase (DSEL, O49523); glycerol 3-phosphate transporter (?, Z0Z000); glycerol-3-phosphate dehydrogenase (SDP6, Q9SS48); diglyceride lipase (?, Z0Z000); triacylglycerol lipase (SDP1, Q9LZA6)

Metabolites:
Adenosine diphosphate; Adenosine triphosphate; DG(18:1(11Z)/18:1(11Z)/0:0); Gamma-Linolenic acid; Glycerol; Glycerol 3-phosphate; Glycerone phosphate; Hydrogen Ion; MG(0:0/18:1(11Z)/0:0); MG(18:1(11Z)/0:0/0:0); TG(18:1(11Z)/18:1(11Z)/18:3(6Z,9Z,12Z)); Water; an electron-transfer quinone; cis-Vaccenic acid; electron-transfer quinol

References:
PMID 22303259, PMID 21477884, PMID 14756771, PMID 12586344, PMID 11130712, PMID 27862469, PMID 11130713